One subsystem of ViNE_precursor (diCenzo-GC/ViNE_Reconstruction), a genome-scale metabolic model of an organism or community that the file does not name: 42 reactions and 28 genes.

1. xyloglucan 4-glucosyltransferase
   Leave_UDP-GLUCOSE => Leave_PROTON + Leave_UDP + Leave_1-4-beta-D-Glucan  (G)
   Genes: Leave_MtrunA17Chr4g0000581

2. xyloglucan 6-xylosyltransferase
   Leave_UDP-D-XYLOSE + Leave_1-4-beta-D-Glucan => Leave_PROTON + Leave_UDP + Leave_GXGG-Xyloglucans  (G)

3. RXN-12415
   2 Leave_UDP-D-XYLOSE + Leave_GXGG-Xyloglucans => 2 Leave_PROTON + 2 Leave_UDP + Leave_Xyloglucans-Xylose  (G)

4. RXN-9462
   Leave_UDP-GALACTOSE + Leave_Xyloglucans-Xylose => Leave_PROTON + Leave_UDP + Leave_Xyloglucans-Galactose-3  (G)
   Genes: Leave_MtrunA17Chr4g0073401

5. RXN-12418
   Leave_UDP-GALACTOSE + Leave_Xyloglucans-Galactose-3 => Leave_PROTON + Leave_UDP + Leave_Xyloglucans-Galactose-23  (G)

6. RXN-9463
   Leave_GUANOSINE_DIPHOSPHATE_FUCOSE + Leave_Xyloglucans-Galactose-23 => Leave_XLFG-Xyloglucans + Leave_PROTON + Leave_GDP  (G)
   Genes: Leave_MtrunA17Chr1g0196981 or Leave_MtrunA17Chr8g0388711

7. xyloglucan 4-glucosyltransferase
   Root_UDP-GLUCOSE => Root_PROTON + Root_UDP + Root_1-4-beta-D-Glucan  (G)
   Genes: Root_MtrunA17Chr4g0000581

8. xyloglucan 6-xylosyltransferase
   Root_UDP-D-XYLOSE + Root_1-4-beta-D-Glucan => Root_PROTON + Root_UDP + Root_GXGG-Xyloglucans  (G)

9. RXN-12415
   2 Root_UDP-D-XYLOSE + Root_GXGG-Xyloglucans => 2 Root_PROTON + 2 Root_UDP + Root_Xyloglucans-Xylose  (G)

10. RXN-9462
   Root_UDP-GALACTOSE + Root_Xyloglucans-Xylose => Root_PROTON + Root_UDP + Root_Xyloglucans-Galactose-3  (G)
   Genes: Root_MtrunA17Chr4g0073401

11. RXN-12418
   Root_UDP-GALACTOSE + Root_Xyloglucans-Galactose-3 => Root_PROTON + Root_UDP + Root_Xyloglucans-Galactose-23  (G)

12. RXN-9463
   Root_GUANOSINE_DIPHOSPHATE_FUCOSE + Root_Xyloglucans-Galactose-23 => Root_XLFG-Xyloglucans + Root_PROTON + Root_GDP  (G)
   Genes: Root_MtrunA17Chr1g0196981 or Root_MtrunA17Chr8g0388711

13. xyloglucan 4-glucosyltransferase
   NoduleI_UDP-GLUCOSE => NoduleI_PROTON + NoduleI_UDP + NoduleI_1-4-beta-D-Glucan  (G)
   Genes: NoduleI_MtrunA17Chr4g0000581

14. xyloglucan 6-xylosyltransferase
   NoduleI_UDP-D-XYLOSE + NoduleI_1-4-beta-D-Glucan => NoduleI_PROTON + NoduleI_UDP + NoduleI_GXGG-Xyloglucans  (G)

15. RXN-12415
   2 NoduleI_UDP-D-XYLOSE + NoduleI_GXGG-Xyloglucans => 2 NoduleI_PROTON + 2 NoduleI_UDP + NoduleI_Xyloglucans-Xylose  (G)

16. RXN-9462
   NoduleI_UDP-GALACTOSE + NoduleI_Xyloglucans-Xylose => NoduleI_PROTON + NoduleI_UDP + NoduleI_Xyloglucans-Galactose-3  (G)
   Genes: NoduleI_MtrunA17Chr4g0073401

17. RXN-12418
   NoduleI_UDP-GALACTOSE + NoduleI_Xyloglucans-Galactose-3 => NoduleI_PROTON + NoduleI_UDP + NoduleI_Xyloglucans-Galactose-23  (G)

18. RXN-9463
   NoduleI_GUANOSINE_DIPHOSPHATE_FUCOSE + NoduleI_Xyloglucans-Galactose-23 => NoduleI_PROTON + NoduleI_GDP + NoduleI_XLFG-Xyloglucans  (G)
   Genes: NoduleI_MtrunA17Chr1g0196981 or NoduleI_MtrunA17Chr8g0388711

19. xyloglucan 4-glucosyltransferase
   NoduleIId_UDP-GLUCOSE => NoduleIId_PROTON + NoduleIId_UDP + NoduleIId_1-4-beta-D-Glucan  (G)
   Genes: NoduleIId_MtrunA17Chr4g0000581

20. xyloglucan 6-xylosyltransferase
   NoduleIId_UDP-D-XYLOSE + NoduleIId_1-4-beta-D-Glucan => NoduleIId_PROTON + NoduleIId_UDP + NoduleIId_GXGG-Xyloglucans  (G)

21. RXN-12415
   2 NoduleIId_UDP-D-XYLOSE + NoduleIId_GXGG-Xyloglucans => 2 NoduleIId_PROTON + 2 NoduleIId_UDP + NoduleIId_Xyloglucans-Xylose  (G)

22. RXN-9462
   NoduleIId_UDP-GALACTOSE + NoduleIId_Xyloglucans-Xylose => NoduleIId_PROTON + NoduleIId_UDP + NoduleIId_Xyloglucans-Galactose-3  (G)
   Genes: NoduleIId_MtrunA17Chr4g0073401

23. RXN-12418
   NoduleIId_UDP-GALACTOSE + NoduleIId_Xyloglucans-Galactose-3 => NoduleIId_PROTON + NoduleIId_UDP + NoduleIId_Xyloglucans-Galactose-23  (G)

24. RXN-9463
   NoduleIId_GUANOSINE_DIPHOSPHATE_FUCOSE + NoduleIId_Xyloglucans-Galactose-23 => NoduleIId_PROTON + NoduleIId_GDP + NoduleIId_XLFG-Xyloglucans  (G)
   Genes: NoduleIId_MtrunA17Chr1g0196981 or NoduleIId_MtrunA17Chr8g0388711

25. xyloglucan 4-glucosyltransferase
   NoduleIIp_UDP-GLUCOSE => NoduleIIp_PROTON + NoduleIIp_UDP + NoduleIIp_1-4-beta-D-Glucan  (G)
   Genes: NoduleIIp_MtrunA17Chr4g0000581

26. xyloglucan 6-xylosyltransferase
   NoduleIIp_UDP-D-XYLOSE + NoduleIIp_1-4-beta-D-Glucan => NoduleIIp_PROTON + NoduleIIp_UDP + NoduleIIp_GXGG-Xyloglucans  (G)

27. RXN-12415
   2 NoduleIIp_UDP-D-XYLOSE + NoduleIIp_GXGG-Xyloglucans => 2 NoduleIIp_PROTON + 2 NoduleIIp_UDP + NoduleIIp_Xyloglucans-Xylose  (G)

28. RXN-9462
   NoduleIIp_UDP-GALACTOSE + NoduleIIp_Xyloglucans-Xylose => NoduleIIp_PROTON + NoduleIIp_UDP + NoduleIIp_Xyloglucans-Galactose-3  (G)
   Genes: NoduleIIp_MtrunA17Chr4g0073401

29. RXN-12418
   NoduleIIp_UDP-GALACTOSE + NoduleIIp_Xyloglucans-Galactose-3 => NoduleIIp_PROTON + NoduleIIp_UDP + NoduleIIp_Xyloglucans-Galactose-23  (G)

30. RXN-9463
   NoduleIIp_GUANOSINE_DIPHOSPHATE_FUCOSE + NoduleIIp_Xyloglucans-Galactose-23 => NoduleIIp_PROTON + NoduleIIp_GDP + NoduleIIp_XLFG-Xyloglucans  (G)
   Genes: NoduleIIp_MtrunA17Chr1g0196981 or NoduleIIp_MtrunA17Chr8g0388711

31. xyloglucan 4-glucosyltransferase
   NoduleIZ_UDP-GLUCOSE => NoduleIZ_PROTON + NoduleIZ_UDP + NoduleIZ_1-4-beta-D-Glucan  (G)
   Genes: NoduleIZ_MtrunA17Chr4g0000581

32. xyloglucan 6-xylosyltransferase
   NoduleIZ_UDP-D-XYLOSE + NoduleIZ_1-4-beta-D-Glucan => NoduleIZ_PROTON + NoduleIZ_UDP + NoduleIZ_GXGG-Xyloglucans  (G)

33. RXN-12415
   2 NoduleIZ_UDP-D-XYLOSE + NoduleIZ_GXGG-Xyloglucans => 2 NoduleIZ_PROTON + 2 NoduleIZ_UDP + NoduleIZ_Xyloglucans-Xylose  (G)

34. RXN-9462
   NoduleIZ_UDP-GALACTOSE + NoduleIZ_Xyloglucans-Xylose => NoduleIZ_PROTON + NoduleIZ_UDP + NoduleIZ_Xyloglucans-Galactose-3  (G)
   Genes: NoduleIZ_MtrunA17Chr4g0073401

35. RXN-12418
   NoduleIZ_UDP-GALACTOSE + NoduleIZ_Xyloglucans-Galactose-3 => NoduleIZ_PROTON + NoduleIZ_UDP + NoduleIZ_Xyloglucans-Galactose-23  (G)

36. RXN-9463
   NoduleIZ_GUANOSINE_DIPHOSPHATE_FUCOSE + NoduleIZ_Xyloglucans-Galactose-23 => NoduleIZ_PROTON + NoduleIZ_GDP + NoduleIZ_XLFG-Xyloglucans  (G)
   Genes: NoduleIZ_MtrunA17Chr1g0196981 or NoduleIZ_MtrunA17Chr8g0388711

37. xyloglucan 4-glucosyltransferase
   NoduleIII_UDP-GLUCOSE => NoduleIII_PROTON + NoduleIII_UDP + NoduleIII_1-4-beta-D-Glucan  (G)
   Genes: NoduleIII_MtrunA17Chr4g0000581

38. xyloglucan 6-xylosyltransferase
   NoduleIII_UDP-D-XYLOSE + NoduleIII_1-4-beta-D-Glucan => NoduleIII_PROTON + NoduleIII_UDP + NoduleIII_GXGG-Xyloglucans  (G)

39. RXN-12415
   2 NoduleIII_UDP-D-XYLOSE + NoduleIII_GXGG-Xyloglucans => 2 NoduleIII_PROTON + 2 NoduleIII_UDP + NoduleIII_Xyloglucans-Xylose  (G)

40. RXN-9462
   NoduleIII_UDP-GALACTOSE + NoduleIII_Xyloglucans-Xylose => NoduleIII_PROTON + NoduleIII_UDP + NoduleIII_Xyloglucans-Galactose-3  (G)
   Genes: NoduleIII_MtrunA17Chr4g0073401

41. RXN-12418
   NoduleIII_UDP-GALACTOSE + NoduleIII_Xyloglucans-Galactose-3 => NoduleIII_PROTON + NoduleIII_UDP + NoduleIII_Xyloglucans-Galactose-23  (G)

42. RXN-9463
   NoduleIII_GUANOSINE_DIPHOSPHATE_FUCOSE + NoduleIII_Xyloglucans-Galactose-23 => NoduleIII_PROTON + NoduleIII_GDP + NoduleIII_XLFG-Xyloglucans  (G)
   Genes: NoduleIII_MtrunA17Chr1g0196981 or NoduleIII_MtrunA17Chr8g0388711

Subsystem: xyloglucan biosynthesis